Chloroalkane and chloroalkene degradation in Erwinia amylovora (strain ATCC 49946 / CCPPB 0273 / Ea273 / 27-3)
Subsystem of Path2Models BMID000000140646, a genome-scale metabolic model of Erwinia amylovora (strain ATCC 49946 / CCPPB 0273 / Ea273 / 27-3). It holds 5 reactions and 4 genes.
The model assigns no subsystems; reactions are grouped by the KEGG pathway of their KEGG reaction, so a group may be only a fragment of its pathway. Arrows are two-way because the pipeline did not curate directions.

reaction | equation | compartment | EC | gene rule | PMID
MNXR15972_i: trans-3-Chloro-2-propene-1-ol:NAD+ oxidoreductase | H(+) + NADH(2-) + trans-3-Chloroallyl aldehyde <-> 3-chloroprop-2-en-1-ol + NAD(+) | intracellular | 1.1.1.1 | EAM_1064 or EAM_1900 or EAM_2212 | -
MNXR15973_i: cis-3-chloro-2-propene-1-ol:NAD+ oxidoreductase | H(+) + NADH(2-) + cis-3-Chloroallyl aldehyde <-> cis-3-chloroprop-2-en-1-ol + NAD(+) | intracellular | 1.1.1.1 | EAM_1064 or EAM_1900 or EAM_2212 | -
MNXR16009_i: Chloroacetaldehyde:NAD+ oxidoreductase | 2 H(+) + NADH(2-) + chloroacetate <-> chloroacetaldehyde + H2O + NAD(+) | intracellular | 1.2.1.-, 1.2.1.3 | EAM_2048 | -
MNXR15975_i: R05237 | H2O + trans-3-Chloroallyl aldehyde <-> 2 H(+) + 3-chloroacrylate | intracellular | 1.2.1.3 | EAM_2048 | -
MNXR59811_i: R05238 | H2O + cis-3-Chloroallyl aldehyde <-> 2 H(+) + cis-3-Chloroacrylic acid | intracellular | 1.2.1.3 | EAM_2048 | -

Genes: EAM_1064, EAM_1900, EAM_2212, EAM_2048